De Novo Triacylglycerol Biosynthesis TG(16:1(9Z)/16:1(9Z)/22:6(4Z,7Z,10Z,13Z,16Z,19Z)) (SMP0065494, PW066504)

Organism: Mus musculus
Category: Metabolic

Description
A triglyceride (TG, triacylglycerol, TAG, or triacylglyceride) is an ester derived from glycerol and three fatty acids. Triglycerides are the main constituents of body fat in humans and other animals, as well as vegetable fat. They are also present in the blood to enable the bidirectional transference of adipose fat and blood glucose from the liver, and are a major component of human skin oils (Wikipedia). De novo biosynthesis of triglycerides is also known as the phosphatidic acid pathway, and it is mainly associated with the liver and adipose tissue. All membrane-localized enzymes are coloured dark green in the image. First, dihydroxyacetone phosphate (or glycerone phosphate) from glycolysis is used by the cytosolic enzyme glycerol-3-phosphate dehydrogenase [NAD(+)] to synthesize sn-glycerol 3-phosphate. Second, the mitochondrial outer membrane enzyme glycerol-3-phosphate acyltransferase esterifies an acyl-group to the sn-1 position of sn-glycerol 3-phosphate to form 1-acyl-sn-glycerol 3-phosphate (lysophosphatidic acid or LPA). The next three steps are localized to the endoplasmic reticulum membrane. The enzyme 1-acyl-sn-glycerol-3-phosphate acyltransferase converts LPA into phosphatidic acid (1,2-diacyl-sn-glycerol 3-phosphate) by esterifying an acyl-group to the sn-2 position of the glycerol backbone. Next, magnesium-dependent phosphatidate phosphatase catalyzes the conversion of phosphatidic acid into diacylglycerol. Last, the enzyme diacylglycerol O-acyltransferase synthesizes triacylglycerol from diacylglycerol and a fatty acyl-CoA.

Proteins
Diacylglycerol O-acyltransferase 1 (Dgat1, Q9Z2A7); Glycerol-3-phosphate acyltransferase 1, mitochondrial (Gpam, Q61586); Phosphatidate phosphatase LPIN1 (Lpin1, Q91ZP3); 1-acyl-sn-glycerol-3-phosphate acyltransferase beta (Agpat2, Q8K3K7); Glycerol-3-phosphate dehydrogenase [NAD(+)], cytoplasmic (Gpd1, P13707)

Metabolites
Coenzyme A; DG(16:1(9Z)/16:1(9Z)/0:0); Dihydroxyacetone phosphate; Docosahexaenoyl-CoA; Glycerol 3-phosphate; Hydrogen Ion; LPA(16:1(9Z)/0:0); NAD; NADH; PA(16:1(9Z)/16:1(9Z)); Palmitoleyl-CoA; Phosphate; TG(16:1(9Z)/16:1(9Z)/22:6(4Z,7Z,10Z,13Z,16Z,19Z)); Water

Reactions
1. NADH + Dihydroxyacetone phosphate + Hydrogen Ion => NAD + Glycerol 3-phosphate; catalysed by Glycerol-3-phosphate dehydrogenase [NAD(+)], cytoplasmic (Gpd1)
2. Palmitoleyl-CoA + Glycerol 3-phosphate => Coenzyme A + LPA(16:1(9Z)/0:0); catalysed by Glycerol-3-phosphate acyltransferase 1, mitochondrial (Gpam)
3. Transport: LPA(16:1(9Z)/0:0) [Mitochondrial Outer Membrane] => LPA(16:1(9Z)/0:0) [Endoplasmic Reticulum Membrane]
4. LPA(16:1(9Z)/0:0) + Palmitoleyl-CoA => Coenzyme A + PA(16:1(9Z)/16:1(9Z)); catalysed by 1-acyl-sn-glycerol-3-phosphate acyltransferase beta (Agpat2)
5. Water + PA(16:1(9Z)/16:1(9Z)) => DG(16:1(9Z)/16:1(9Z)/0:0) + Phosphate; catalysed by Phosphatidate phosphatase LPIN1 (Lpin1)
6. DG(16:1(9Z)/16:1(9Z)/0:0) + Docosahexaenoyl-CoA => Coenzyme A + TG(16:1(9Z)/16:1(9Z)/22:6(4Z,7Z,10Z,13Z,16Z,19Z)); catalysed by Diacylglycerol O-acyltransferase 1 (Dgat1)

Linked pathways
Glycolysis via Dihydroxyacetone phosphate